# Biosynthesis of various plant secondary metabolites - Rhodococcus sp. JS3073
KEGG pathway rhjs00999
Organism: Rhodococcus sp. JS3073 (Prokaryotes > Bacteria > Actinomycetota > Rhodococcus)
Genes are placed on KEGG's reference pathway by orthology. The organism may not use every step.
Only part of this genome's gene assignments is listed here.
Class: Metabolism > Biosynthesis of other secondary metabolites

Reactions
  L-Methionine => S-Adenosyl-L-methionine. Orthophosphate + Diphosphate + S-Adenosyl-L-methionine <=> ATP + L-Methionine + H2O (R00177, EC 2.5.1.6). Catalysed by S-adenosylmethionine synthetase: metK (OYT95_00405).
  cis-beta-D-Glucosyl-2-hydroxycinnamate => cis-2-Hydroxycinnamate. cis-beta-D-Glucosyl-2-hydroxycinnamate + H2O <=> cis-2-Hydroxycinnamate + D-Glucose (R04998, EC 3.2.1.21). Catalysed by beta-glucosidase: OYT95_24050.
